One subsystem of AGORA2 Lactococcus garvieae ATCC 49156, a genome-scale metabolic model of Lactococcus garvieae ATCC 49156, version 2.01: 11 reactions and 13 genes.
Reactions are grouped by the subsystem they have in other AGORA2 strains.

1. 1,4-beta-D-Glucan glucohydrolase, EC 3.2.1.21
   cellobiose + Water → 2 D-glucose  (cytoplasm)
   Genes: g.26658.CDS.28 or g.26658.CDS.654 or g.26658.CDS.785
   MetaNetX MNXR6106

2. beta-glucosidase (methyl-alpha-D-glucoside), EC 3.2.1.21
   Water + alpha-Methyl-D-glucoside ⇌ D-glucose + methanol  (cytoplasm)
   Genes: g.26658.CDS.785 or g.26658.CDS.654 or g.26658.CDS.28
   MetaNetX MNXR94312

3. beta-glucosidase, EC 3.2.1.21
   Water + beta-Methylglucoside ⇌ D-glucose + methanol  (cytoplasm)
   Genes: g.26658.CDS.28 or g.26658.CDS.785 or g.26658.CDS.654
   MetaNetX MNXR94313

4. Maltose phosphorylase, EC 2.4.1.8
   Maltose + hydrogenphosphate ⇌ beta D-Glucose 1-phosphate + D-glucose  (cytoplasm)
   Genes: g.26658.CDS.382 and g.26658.CDS.382
   MetaNetX MNXR93724

5. alpha,alpha-Trehalose:orthophosphate beta-D-glucosyltransferase, EC 2.4.1.64
   hydrogenphosphate + Trehalose ⇌ beta D-Glucose 1-phosphate + D-glucose  (cytoplasm)
   Genes: g.26658.CDS.382 and g.26658.CDS.382
   MetaNetX MNXR93767

6. glycogen synthase (ADPGlc), EC 2.4.1.21
   ADP alpha-D-glucoside(2-) → ADP + Glycogen + proton  (cytoplasm)
   Genes: g.26658.CDS.1424
   MetaNetX MNXR80378

7. glycogen phosphorylase
   Glycogen + hydrogenphosphate → D-Glucose 1-phosphate  (cytoplasm)
   Genes: g.26658.CDS.1523
   MetaNetX MNXR93939

8. 3 phospho D glyceroyl phosphate alpha D glucose 1 phosphate 6 phosphotransferase
   3-Phospho-D-glyceroyl phosphate + D-Glucose 1-phosphate ⇌ 3-Phospho-D-glycerate + Alpha-D-Glucose 1,6-bisphosphate  (cytoplasm)
   Genes: g.26658.CDS.1322
   MetaNetX MNXR33785

9. Alpha-Glucosidase, EC 3.2.1.20
   Water + Maltose → 2 D-glucose  (cytoplasm)
   Genes: g.26658.CDS.694 or g.26658.CDS.419 or g.26658.CDS.395 or g.26658.CDS.66
   KEGG R00028; MetaNetX MNXR101350

10. maltose O-acetyltransferase, EC 2.3.1.79
   Acetyl-CoA + Maltose ⇌ Acetyl-maltose + Coenzyme A  (cytoplasm)
   Genes: g.26658.CDS.759
   MetaNetX MNXR3392

11. trehalose-6-phosphate hydrolase, EC 3.2.1.93
   Water + alpha,alpha-Trehalose 6-phosphate → D-Glucose 6-phosphate + D-glucose  (cytoplasm)
   Genes: g.26658.CDS.1485
   MetaNetX MNXR93690

Genes: g.26658.CDS.28, g.26658.CDS.654, g.26658.CDS.785, g.26658.CDS.1322, g.26658.CDS.1523, g.26658.CDS.1424, g.26658.CDS.694, g.26658.CDS.419, g.26658.CDS.395, g.26658.CDS.66, g.26658.CDS.759, g.26658.CDS.382, g.26658.CDS.1485

Subsystem: Starch and sucrose metabolism